One subsystem of m9-EX_glc_e:7.44Context_Model (extrevaro/e-merlin), a genome-scale metabolic model of Pseudomonas putida KT2440: 4 reactions and 4 genes.
The model file names no subsystems; reactions are grouped by the subsystem or pathway that their identifiers have in BiGG, VMH, KEGG or MetaCyc, so a group may be only a fragment of its pathway.

reaction | equation | compartment | EC | gene rule | PMID
Pyruvate dehydrogenase (dihydrolipoamide dehydrogenase) reversible | Dihydrolipoamide C8H17NOS2 + NAD+ ⇌ H+ + Lipoamide C8H15NOS2 + NADH | cytosol | 1.8.1, 1.8.1.4 | PP_4187 or PP_5366 | -
Oxoglutarate dehydrogenase (lipoamide) | 2-Oxoglutarate + H+ + Lipoamide C8H15NOS2 ⇌ CO2 + S Succinyldihydrolipoamide C12H20NO4S2 | cytosol | 1.2.4.2 | PP_4189 | -
Oxoglutarate dehydrogenase (dihydrolipoamide S-succinyltransferase) | CoA + S Succinyldihydrolipoamide C12H20NO4S2 → Dihydrolipoamide C8H17NOS2 + Succinyl-CoA | cytosol | 2.3.1.61 | PP_4188 | -
Oxoglutarate dehydrogenase (dihydrolipoamide S-succinyltransferase) | CoA + S Succinyldihydrolipoamide C12H20NO4S2 ⇌ Dihydrolipoamide C8H17NOS2 + Succinyl-CoA | cytosol | 2.3.1.61 | PP_4188 | -

Subsystem: TCA cycle